iMK_draft05 (jdtibochab/sensitivityAnalysis): Biosynthesis of steroids: Ubiquinone/Terpenoid-quinone biosynthesis
Organism: an organism or community that the file does not name
9 reactions and 7 genes.
The model file names no subsystems; reactions are grouped by the subsystem or pathway that their identifiers have in BiGG, VMH, KEGG or MetaCyc, so a group may be only a fragment of its pathway.

1. Delta-tocopherol methyltransferase, EC 2.1.1.95
   Delta-Tocopherol + S-Adenosyl-L-methionine → Beta-Tocopherol + H+ + S-Adenosyl-L-homocysteine  (chloroplast)
   Genes: CylT014223-RA
   Note: Reaction included by getModelFromHomology

2. Gamma-tocopherol methyltransferase, EC 2.1.1.95
   Gamma-Tocopherol + S-Adenosyl-L-methionine → Alpha-Tocopherol + H+ + S-Adenosyl-L-homocysteine  (chloroplast)
   Genes: CylT014223-RA
   Note: Reaction included by getModelFromHomology

3. Homogentisate solanesyltransferase
   All-trans-Nonaprenyl diphosphate + H+ + Homogentisate C8H7O4 → 2-Methyl-6-solanyl-1,4-benzoquinol + CO2 + Diphosphate  (chloroplast)
   Genes: CylT008575-RA
   Note: Reaction included by getModelFromHomology

4. Homogentisate phytyltransferase, EC 2.5.1.115
   H+ + Homogentisate C8H7O4 + Phytyl diphosphate → 2-Methyl-6-phytylquinol + CO2 + Diphosphate  (chloroplast)
   Genes: CylT005988-RA
   Note: Reaction included by getModelFromHomology

5. 2-methyl-6-phytylquinol methyltransferase, EC 2.1.1.295
   2-Methyl-6-phytylquinol + S-Adenosyl-L-methionine → 2,3-Dimethyl-5-phytylquinol + H+ + S-Adenosyl-L-homocysteine  (chloroplast)
   Genes: CylT010219-RA
   Note: Reaction included by getModelFromHomology

6. Isochorismate synthase, EC 5.4.4.2
   Chorismate ⇌ Isochorismate  (chloroplast)
   Genes: CylT006155-RA
   Note: Reaction included by getModelFromHomology

7. 2-succinyl-5-enolpyruvyl-6-hydroxy-3-cyclohexene-1-carboxylate synthase, EC 2.2.1.9
   2-Oxoglutarate + H+ + Isochorismate → 2-Succinyl-5-enolpyruvyl-6-hydroxy-3-cyclohexene-1-carboxylate + CO2  (chloroplast)
   Genes: CylT006155-RA
   Note: Reaction included by getModelFromHomology

8. O-succinylbenzoate-CoA ligase, EC 6.2.1.26
   ATP C10H12N5O13P3 + Coenzyme A + O-Succinylbenzoate → AMP C10H12N5O7P + Diphosphate + O-Succinylbenzoyl-CoA  (peroxisome/glyoxysome)
   Genes: CylT016088-RA
   Note: Reaction included by getModelFromHomology

9. P coumaroyl CoA formation, EC 6.2.1.12
   ATP C10H12N5O13P3 + Coenzyme A + Trans 4 Hydroxycinnamate → AMP C10H12N5O7P + Diphosphate + P coumaroyl CoA C30H38N7O18P3S1  (mitochondria)
   Genes: CylT011657-RA